One subsystem of 1229492.3 (emmamglass/PATHGENN), a genome-scale metabolic model of Staphylococcus aureus 08BA02176: 14 reactions and 25 genes.
The model file names no subsystems; reactions are grouped by the subsystem or pathway that their identifiers have in BiGG, VMH, KEGG or MetaCyc, so a group may be only a fragment of its pathway.
The model names genes by KEGG entries, such as pnp:IJ22_35160. These are probably homologs, not this organism's own genes.

- (R)-S-Lactoylglutathione + H2O <-> GSH + D-Lactate + H+ in the cytosol. Glyoxalase Ii (EC 3.1.2.6), encoded by pnp:IJ22_35160 or phx:KGNDJEFE_00345 or myg:ASO20_01050 or fsi:Flexsi_0903 or sau:SA1375 or sha:SH1371.
- (R)-S-Lactoylglutathione <-> 2-Oxopropanal + GSH in the cytosol. (R)-S-Lactoylglutathione methylglyoxal-lyase (isomerizing) (EC 4.4.1.5), encoded by sam:MW1463 or mcht:MCHIJ_28720 or cohn:KCTCHS21_57290.
- H2O + 2-Oxopropanal -> H+ + D-Lactate in the cytosol. (R)-Lactate Hydro-Lyase (EC 4.2.1.130), encoded by sud:ST398NM01_0626.
- NAD + D-Lactate <-> NADH + Pyruvate + H+ in the cytosol. D-Lactate Dehydrogenase (EC 1.1.1.28), encoded by sud:ST398NM01_2610 or sug:SAPIG2576.
- L-Malate + NAD <-> NADH + CO2 + Pyruvate in the cytosol. 'malic' enzyme (EC 1.1.1.38, 1.1.1.39), encoded by sau:SA1524 or cac:CA_C1596.
- CoA + Pyruvate <-> Acetyl-CoA + Formate in the cytosol. Pyruvate Formate Lyase (EC 2.3.1.54), encoded by sau:SA0218.
- CoA + Acetyl adenylate <-> AMP + Acetyl-CoA + H+ in the cytosol. Acetyl Adenylate:Coa Acetyltransferase (EC 6.2.1.1), encoded by sac:SACOL2624 or sar:SAR1811 or lok:Loa_02491.
- Acetyl-CoA + Propionate <-> Acetate + Propionyl-CoA in the cytosol. Acetyl-CoA:propanoate CoA-transferase (EC 2.8.3.1), encoded by sug:SAPIG0245.
- ATP + Acetate -> Acetyl adenylate + PPi in the cytosol. ATP:acetate adenylyltransferase (EC 6.2.1.1), encoded by sac:SACOL2624 or sar:SAR1811 or lok:Loa_02491.
- NTP + Pyruvate <-> NDP + Phosphoenolpyruvate + H+ in the cytosol. NTP:pyruvate O2-phosphotransferase (EC 2.7.1.40), encoded by sud:ST398NM01_1751.
- O2 + Phosphate + Pyruvate + H+ -> Acetylphosphate + CO2 + H2O2 in the cytosol. Pyruvate:oxygen 2-oxidoreductase (phosphorylating) (EC 1.2.3.3), encoded by sud:ST398NM01_2589.
- Acetylphosphate + H2O -> Phosphate + Acetate + H+ in the cytosol. Acylphosphatase (EC 3.6.1.7), encoded by sug:SAPIG1406.
- D-Lactaldehyde + NAD <-> NADH + H+ + 2-Oxopropanal in the cytosol. D-Lactaldehyde Dehydrogenase (EC 1.1.1.21, 1.1.1.78, 1.1.1.79), encoded by bpf:BpOF4_16080.
- FAD + L-Malate <-> Oxaloacetate + FADH2 in the cytosol. (S)-Malate:(acceptor) oxidoreductase (EC 1.1.5.4), encoded by sau:SA2400 or sar:SAR2454.

Subsystem: Pyruvate metabolism